Arginine and proline metabolism in Lelliottia amnigena
Subsystem of 61646.0 (lanl/friendlyNets), a genome-scale metabolic model of Lelliottia amnigena. It holds 29 reactions and 36 genes.
The model file names no subsystems; reactions are grouped by the subsystem or pathway that their identifiers have in BiGG, VMH, KEGG or MetaCyc, so a group may be only a fragment of its pathway.

1. Creatinine iminohydrolase, EC 3.5.4.1, 3.5.4.21
   Creatinine + H2O + H+ ⇌ N-Methylhydantoin + NH3  (cytosol)
   Genes: QXZ20218.1

2. L-Arginine iminohydrolase, EC 3.5.3.6
   H2O + L-Arginine → Citrulline + NH3  (cytosol)
   Genes: QXZ19436.1

3. N-acetyl-L-citrulline amidohydrolase, EC 3.5.1.16
   N-Acetyl-L-citrulline + H2O ⇌ Acetate + Citrulline  (cytosol)
   Genes: QXZ19987.1

4. N2-Acetyl-L-ornithine amidohydrolase, EC 3.5.1.14, 3.5.1.16
   H2O + N-Acetylornithine ⇌ Acetate + Ornithine  (cytosol)
   Genes: QXZ19987.1

5. L-ornithine carboxy-lyase (putrescine-forming), EC 4.1.1.17
   Ornithine + H+ → Putrescine + CO2  (cytosol)
   Genes: QXZ20588.1 or QXZ18737.1

6. putrescine:2-oxoglutarate aminotransferase, EC 2.6.1.29, 2.6.1.82
   2-Oxoglutarate + Putrescine ⇌ 4-Aminobutanal + L-Glutamate  (cytosol)
   Genes: QXZ20470.1

7. N2-succinyl-L-ornithine:2-oxoglutarate 5-aminotransferase, EC 2.6.1.13, 2.6.1.81
   N2-Succinyl-L-ornithine + 2-Oxoglutarate ⇌ N-Succinyl-L-glutamate 5-semialdehyde + L-Glutamate  (cytosol)
   Genes: QXZ18225.1

8. ATP:L-glutamate 5-phosphotransferase, EC 2.7.2.11
   ATP + L-Glutamate → L-Glutamyl 5-phosphate + ADP  (cytosol)
   Genes: QXZ19126.1

9. L-glutamate-5-semialdehyde:NADP+ 5-oxidoreductase (phosphorylating), EC 1.2.1.41
   NADPH + H+ + L-Glutamyl 5-phosphate → L-Glutamate5-semialdehyde + NADP + Phosphate  (cytosol)
   Genes: QXZ19125.1

10. L-Glutamate 5-semialdehyde:NAD+ oxidoreductase, EC 1.2.1.88, 1.5.1.12
   H2O + NAD + L-Glutamate5-semialdehyde → NADH + L-Glutamate + 2 H+  (cytosol)
   Genes: QXZ18440.1

11. Acetyl-CoA:L-glutamate N-acetyltransferase, EC 2.3.1.1
   Acetyl-CoA + L-Glutamate → N-Acetyl-L-glutamate + CoA + H+  (cytosol)
   Genes: QXZ20700.1 or QXZ21173.1 or QXZ20681.1 or QXZ17896.1 or QXZ17899.1 or QXZ20102.1 or QXZ21186.1 or QXZ17809.1

12. ATP:N-acetyl-L-glutamate 5-phosphotransferase, EC 2.7.2.8
   ATP + N-Acetyl-L-glutamate ⇌ n-acetylglutamyl-phosphate + ADP  (cytosol)
   Genes: QXZ19989.1

13. N-acetyl-L-glutamate-5-semialdehyde:NADP+ 5-oxidoreductase (phosphrylating), EC 1.2.1.38
   NADPH + H+ + n-acetylglutamyl-phosphate → NADP + Phosphate + 2-Acetamido-5-oxopentanoate  (cytosol)
   Genes: QXZ19988.1

14. N2-Acetyl-L-ornithine:2-oxoglutarate aminotransferase, EC 2.6.1.11
   N-Acetylornithine + 2-Oxoglutarate ⇌ 2-Acetamido-5-oxopentanoate + L-Glutamate  (cytosol)
   Genes: QXZ20224.1

15. N-succinyl-L-glutamate amidohydrolase, EC 3.5.1.96
   H2O + N-Succinyl-L-glutamate ⇌ L-Glutamate + Succinate  (cytosol)
   Genes: QXZ18221.1

16. L-glutamate 5-semialdehyde dehydratase (spontaneous)
   L-Glutamate5-semialdehyde → H2O + H+ + 1-Pyrroline-5-carboxylate  (cytosol)

17. Proline dehydrogenase, EC 1.5.99.8
   FAD + L-Proline ⇌ 1-Pyrroline-5-carboxylate + FADH2  (cytosol)
   Genes: QXZ18440.1

18. L-Proline:NADP+ 5-oxidoreductase, EC 1.5.1.2
   NADP + L-Proline ⇌ NADPH + 2 H+ + 1-Pyrroline-5-carboxylate  (cytosol)
   Genes: QXZ19024.1

19. L-Proline:NAD+ 5-oxidoreductase, EC 1.5.1.2
   NAD + L-Proline ⇌ NADH + 2 H+ + 1-Pyrroline-5-carboxylate  (cytosol)
   Genes: QXZ19024.1

20. N-succinyl-L-glutamate 5-semialdehyde:NAD+ oxidoreductase, EC 1.2.1.-, 1.2.1.71
   H2O + NAD + N-Succinyl-L-glutamate 5-semialdehyde → N-Succinyl-L-glutamate + NADH + 2 H+  (cytosol)
   Genes: QXZ18223.1

21. 4-Aminobutyraldehyde:NAD+ oxidoreductase, EC 1.2.1.3
   H2O + NADP + 4-Aminobutanal → NADPH + 2 H+ + GABA  (cytosol)
   Genes: QXZ21236.1

22. 4-aminobutanal:NAD+ 1-oxidoreductase, EC 1.2.1.-, 1.2.1.19, 1.2.1.3
   H2O + NAD + 4-Aminobutanal → NADH + 2 H+ + GABA  (cytosol)
   Genes: QXZ17776.1 or QXZ21236.1

23. Carbamoyl-phosphate:L-ornithine carbamoyltransferase, EC 2.1.3.3
   Ornithine + Carbamoylphosphate → Phosphate + H+ + Citrulline  (cytosol)
   Genes: QXZ19429.1 or QXZ19438.1

24. 4-Guanidinobutanamide amidohydrolase, EC 3.5.1.4
   4-Guanidinobutanamide + H2O → 4-Guanidinobutanoate + NH3  (cytosol)
   Genes: QXZ19138.1 or QXZ18780.1

25. L-arginine carboxy-lyase (agmatine-forming), EC 4.1.1.19
   L-Arginine + H+ → Agmatine + CO2  (cytosol)
   Genes: QXZ20618.1

26. Agmatine amidinohydrolase, EC 3.5.3.11
   H2O + Agmatine → Urea + Putrescine  (cytosol)
   Genes: QXZ20619.1

27. succinyl-CoA:L-arginine N2-succinyltransferase, EC 2.3.1.109
   L-Arginine + Succinyl-CoA → N2-Succinyl-L-arginine + CoA + H+  (cytosol)
   Genes: QXZ18224.1

28. N2-succinyl-L-arginine iminohydrolase (decarboxylating), EC 2.6.1.69, 3.5.3.23
   2 H2O + 2 H+ + N2-Succinyl-L-arginine → CO2 + 2 NH3 + N2-Succinyl-L-ornithine  (cytosol)
   Genes: QXZ18222.1

29. Urea-1-carboxylate amidohydrolase, EC 3.5.1.54
   Allophanate + H2O + 3 H+ → 2 CO2 + 2 NH3  (cytosol)
   Genes: QXZ18727.1 and QXZ18726.1

Genes: QXZ18225.1, QXZ19126.1, QXZ20700.1, QXZ21173.1, QXZ20681.1, QXZ17896.1, QXZ17899.1, QXZ20102.1, QXZ21186.1, QXZ17809.1, QXZ20218.1, QXZ20588.1, QXZ18737.1, QXZ19436.1, QXZ18440.1, QXZ20224.1, QXZ19138.1, QXZ18780.1, QXZ20470.1, QXZ20618.1, QXZ18224.1, QXZ19989.1, QXZ19024.1, QXZ18223.1, QXZ19987.1, QXZ20619.1, QXZ18221.1, QXZ21236.1, QXZ17776.1, QXZ18222.1, QXZ19125.1, QXZ19988.1, QXZ18727.1, QXZ18726.1, QXZ19429.1, QXZ19438.1